One subsystem of 1400053.0 (lanl/friendlyNets), a genome-scale metabolic model of Bacteroidales bacterium CF: 11 reactions and 8 genes.
The model file names no subsystems; reactions are grouped by the subsystem or pathway that their identifiers have in BiGG, VMH, KEGG or MetaCyc, so a group may be only a fragment of its pathway.

- H2O + Acetyl-CoA + 3-Methyl-2-oxobutanoate => 2-Isopropylmalate + CoA + H+ in the cytosol. acetyl-CoA:3-methyl-2-oxobutanoate C-acetyltransferase (thioester-hydrolysing, carboxymethyl-forming) (EC 2.3.3.13, 4.1.3.12), encoded by AGY53729.1.
- 2-Isopropylmalate <=> H2O + 2-Isopropylmaleate in the cytosol. 2-Isopropylmalate hydro-lyase (EC 4.2.1.33), encoded by AGY53728.1 or (AGY53727.1 and AGY53728.1) or AGY53727.1.
- 3-Isopropylmalate <=> 2-Isopropylmaleate + H2O in the cytosol. 3-Isopropylmalate hydro-lyase (EC 4.2.1.33), encoded by AGY53728.1 or (AGY53727.1 and AGY53728.1) or AGY53727.1.
- 2,3-Dihydroxy-3-methylvalerate + NADP <=> (R)-3-Hydroxy-3-methyl-2-oxopentanoate + NADPH + H+ in the cytosol. (R)-2,3-Dihydroxy-3-methylpentanoate:NADP+ oxidoreductase (isomerizing) (EC 1.1.1.86), encoded by AGY53276.1.
- NAD + 3-Isopropylmalate <=> 2-isopropyl-3-oxosuccinate + NADH + H+ in the cytosol. 3-Isopropylmalate:NAD+ oxidoreductase (EC 1.1.1.85), encoded by AGY53726.1.
- H+ + 2-isopropyl-3-oxosuccinate => CO2 + 4MOP in the cytosol. 2-Oxo-4-methyl-3-carboxypentanoate decarboxylation, no gene assigned.
- 2,3-Dihydroxy-3-methylvalerate => H2O + 3MOP in the cytosol. (R)-2,3-Dihydroxy-3-methylpentanoate hydro-lyase (EC 4.2.1.9), encoded by AGY53273.1.
- NADH + CO2 + 2-Oxobutyrate <=> D-erythro-3-Methylmalate + NAD in the cytosol. (2R,3S)-3-methylmalate:NAD+ oxidoreductase (EC 1.1.1.85), encoded by AGY53726.1.
- NADP + 2,3-Dihydroxy-isovalerate <=> 2-Oxo-3-hydroxyisovalerate + NADPH + H+ in the cytosol. (R)-2,3-Dihydroxy-3-methylbutanoate:NADP+ oxidoreductase (isomerizing) (EC 1.1.1.86), encoded by AGY53276.1.
- Pyruvate + H+ + 2-Oxobutyrate => 2-Aceto-2-hydroxybutanoate + CO2 in the cytosol. pyruvate:2-oxobutanoate acetaldehydetransferase (decarboxylating) (EC 2.2.1.6), encoded by AGY53274.1 or AGY53275.1.
- 2-Aceto-2-hydroxybutanoate => (R)-3-Hydroxy-3-methyl-2-oxopentanoate in the cytosol. (S)-2-Aceto-2-hydroxybutanoate:NADP+ oxidoreductase (isomerizing) (EC 1.1.1.86, 5.4.99.3), no gene assigned.

Subsystem: Valine, leucine and isoleucine biosynthesis